# Cardiolipin Biosynthesis CL(8:0/10:0/13:0/15:0) (SMP0667099)

Organism: Rattus norvegicus
Category: Metabolite Pathway / Metabolic
Propagated by homology from SMP0226215

## Description
Cardiolipin (CL) is an important component of the inner mitochondrial membrane where it constitutes about 20% of the total lipid composition. It is essential for the optimal function of numerous enzymes that are involved in mitochondrial energy metabolism (Wikipedia). Cardiolipin biosynthesis occurs mainly in the mitochondria, but there also exists an alternative synthesis route for CDP-diacylglycerol that takes place in the endoplasmic reticulum. This second route may supplement this pathway. All membrane-localized enzymes are coloured dark green in the image. First, dihydroxyacetone phosphate (or glycerone phosphate) from glycolysis is used by the cytosolic enzyme glycerol-3-phosphate dehydrogenase [NAD(+)] to synthesize sn-glycerol 3-phosphate. Second, the mitochondrial outer membrane enzyme glycerol-3-phosphate acyltransferase esterifies an acyl-group to the sn-1 position of sn-glycerol 3-phosphate to form 1-acyl-sn-glycerol 3-phosphate (lysophosphatidic acid or LPA). Third, the enzyme 1-acyl-sn-glycerol-3-phosphate acyltransferase converts LPA into phosphatidic acid (PA or 1,2-diacyl-sn-glycerol 3-phosphate) by esterifying an acyl-group to the sn-2 position of the glycerol backbone. PA is then transferred to the inner mitochondrial membrane to continue cardiolipin synthesis. Fourth, magnesium-dependent phosphatidate cytidylyltransferase catalyzes the conversion of PA into CDP-diacylglycerol. Fifth, CDP-diacylglycerol--glycerol-3-phosphate 3-phosphatidyltransferase synthesizes phosphatidylglycerophosphate (PGP). Sixth, phosphatidylglycerophosphatase and protein-tyrosine phosphatase dephosphorylates PGP to form phosphatidylglycerol (PG). Last, cardiolipin synthase catalyzes the synthesis of cardiolipin by transferring a phosphatidyl group from a second CDP-diacylglycerol to PG. It requires a divalent metal cation cofactor.

## References
PMID 15057822, PMID 22673903, PMID 15489334, PMID 15632090